Pathway: Pentose phosphate pathway - Escherichia coli K-12 W3110
KEGG pathway ecj00030
Organism: Escherichia coli K-12 W3110 (Prokaryotes > Bacteria > Enterobacteria > Escherichia)
Derived from the reference map by orthology, which does not show that the pathway is active here.
Class: Metabolism > Carbohydrate metabolism

The pentose phosphate pathway is a process of glucose turnover that produces NADPH as reducing equivalents and pentoses as essential parts of nucleotides. There are two different phases in the pathway. One is irreversible oxidative phase in which glucose-6P is converted to ribulose-5P by oxidative decarboxylation, and NADPH is generated. The other is reversible non-oxidative phase in which phosphorylated sugars are interconverted to generate xylulose-5P, ribulose-5P, and ribose-5P. Phosphoribosyl pyrophosphate (PRPP) formed from ribose-5P is an activated compound used in the biosynthesis of histidine and purine/pyrimidine nucleotides. This pathway map also shows the Entner-Doudoroff pathway where 6-P-gluconate is dehydrated and then cleaved into pyruvate and glyceraldehyde-3P.

[Pentose phosphate pathway (Pentose phosphate cycle) (module M00004, complete in this genome)]
1) beta-D-Glucose 6-phosphate => D-Glucono-1,5-lactone 6-phosphate. beta-D-Glucose 6-phosphate + NADP+ <=> D-Glucono-1,5-lactone 6-phosphate + NADPH + H+ (R02736, EC 1.1.1.363, 1.1.1.49). Catalysed by glucose-6-phosphate 1-dehydrogenase: zwf (JW1841). Alternatively: beta-D-Glucose 6-phosphate + NAD+ <=> D-Glucono-1,5-lactone 6-phosphate + NADH + H+ (R10907, EC 1.1.1.363). Catalysed by glucose-6-phosphate 1-dehydrogenase: zwf.
2) D-Glucono-1,5-lactone 6-phosphate => 6-Phospho-D-gluconate. D-Glucono-1,5-lactone 6-phosphate + H2O <=> 6-Phospho-D-gluconate (R02035, EC 3.1.1.31). Catalysed by 6-phosphogluconolactonase: ybhE (JW0750).
3) 6-Phospho-D-gluconate => D-Ribulose 5-phosphate. 6-Phospho-D-gluconate + NADP+ <=> D-Ribulose 5-phosphate + CO2 + NADPH + H+ (R01528, EC 1.1.1.44). Catalysed by 6-phosphogluconate dehydrogenase: gnd (JW2011). Alternatively: 6-Phospho-D-gluconate + NAD+ <=> D-Ribulose 5-phosphate + CO2 + NADH + H+ (R10221, EC 1.1.1.343). Catalysed by 6-phosphogluconate dehydrogenase: gnd.
4) D-Ribulose 5-phosphate <=> D-Xylulose 5-phosphate (R01529, EC 5.1.3.1). Catalysed by ribulose-phosphate 3-epimerase: rpe (JW3349).
5) From the product of step 3: D-Ribulose 5-phosphate <=> D-Ribose 5-phosphate. D-Ribose 5-phosphate <=> D-Ribulose 5-phosphate (R01056, EC 5.3.1.6). Catalysed by ribose 5-phosphate isomerase A: rpiA (JW5475); ribose 5-phosphate isomerase B: rpiB (JW4051).
6) D-Ribose 5-phosphate + D-Xylulose 5-phosphate <=> Sedoheptulose 7-phosphate + D-Glyceraldehyde 3-phosphate. Sedoheptulose 7-phosphate + D-Glyceraldehyde 3-phosphate <=> D-Ribose 5-phosphate + D-Xylulose 5-phosphate (R01641, EC 2.2.1.1). Catalysed by transketolase: tktB (JW2449), tktA (JW5478).
7) Sedoheptulose 7-phosphate + D-Glyceraldehyde 3-phosphate <=> D-Erythrose 4-phosphate + D-Fructose 6-phosphate (R08575, EC 2.2.1.2). Catalysed by transaldolase: talB (JW0007), talA (JW2448).
8) D-Erythrose 4-phosphate + D-Xylulose 5-phosphate <=> D-Fructose 6-phosphate + D-Glyceraldehyde 3-phosphate. D-Fructose 6-phosphate + D-Glyceraldehyde 3-phosphate <=> D-Erythrose 4-phosphate + D-Xylulose 5-phosphate (R01067, EC 2.2.1.1). Catalysed by transketolase: tktB, tktA.
9) D-Fructose 6-phosphate <=> alpha-D-Glucose 6-phosphate. alpha-D-Glucose 6-phosphate <=> D-Fructose 6-phosphate (R13199, EC 5.3.1.9). Catalysed by glucose-6-phosphate isomerase: pgi (JW3985).
10) alpha-D-Glucose 6-phosphate <=> beta-D-Glucose 6-phosphate (R02739, EC 5.3.1.9). Catalysed by glucose-6-phosphate isomerase: pgi.

[Entner-Doudoroff pathway, glucose-6P => glyceraldehyde-3P + pyruvate (module M00008, complete in this genome)]
1) beta-D-Glucose 6-phosphate => D-Glucono-1,5-lactone 6-phosphate. Reaction R02736 (zwf), as in step 1 of module M00004.
2) D-Glucono-1,5-lactone 6-phosphate => 6-Phospho-D-gluconate. Reaction R02035 (ybhE), as in step 2 of module M00004.
3) 6-Phospho-D-gluconate => 2-Dehydro-3-deoxy-6-phospho-D-gluconate. 6-Phospho-D-gluconate <=> 2-Dehydro-3-deoxy-6-phospho-D-gluconate + H2O (R02036, EC 4.2.1.12). Catalysed by phosphogluconate dehydratase: edd (JW1840).
4) 2-Dehydro-3-deoxy-6-phospho-D-gluconate <=> D-Glyceraldehyde 3-phosphate + Pyruvate (R05605, EC 4.1.2.14). Catalysed by 2-dehydro-3-deoxyphosphogluconate aldolase / (4S)-4-hydroxy-2-oxoglutarate aldolase: eda (JW1839).

[Formaldehyde assimilation, ribulose monophosphate pathway (module M00345, partly present)]
1) D-Ribulose 5-phosphate + Formaldehyde <=> D-arabino-Hex-3-ulose 6-phosphate. Reaction R05338. No gene is listed for this step.
2) D-arabino-Hex-3-ulose 6-phosphate <=> D-Fructose 6-phosphate. Reaction R05339. No gene is listed for this step.
3) D-Fructose 6-phosphate => D-Fructose 1,6-bisphosphate. ATP + D-Fructose 6-phosphate <=> ADP + D-Fructose 1,6-bisphosphate (R00756, EC 2.7.1.11). Catalysed by 6-phosphofructokinase 1: pfkA (JW3887); 6-phosphofructokinase 2: pfkB (JW5280).
4) D-Fructose 1,6-bisphosphate <=> D-Glyceraldehyde 3-phosphate. D-Fructose 1,6-bisphosphate <=> Glycerone phosphate + D-Glyceraldehyde 3-phosphate (R01068, EC 4.1.2.13). Catalysed by fructose-bisphosphate aldolase, class II: fbaA (JW2892); fructose-bisphosphate aldolase, class I: fbaB (JW5344).

[Further reactions]
- D-Ribose 5-phosphate <=> 5-Phospho-alpha-D-ribose 1-diphosphate. ATP + D-Ribose 5-phosphate <=> AMP + 5-Phospho-alpha-D-ribose 1-diphosphate (R01049, EC 2.7.6.1). Catalysed by ribose-phosphate pyrophosphokinase: prsA (JW1198).
- 2-Dehydro-3-deoxy-D-gluconate => 2-Dehydro-3-deoxy-6-phospho-D-gluconate. ATP + 2-Dehydro-3-deoxy-D-gluconate <=> ADP + 2-Dehydro-3-deoxy-6-phospho-D-gluconate (R01541, EC 2.7.1.45). Catalysed by 2-dehydro-3-deoxygluconokinase: kdgK (JW5668).
- D-Fructose 1,6-bisphosphate => D-Fructose 6-phosphate. D-Fructose 1,6-bisphosphate + H2O <=> D-Fructose 6-phosphate + Orthophosphate (R00762, EC 3.1.3.11). Catalysed by fructose-1,6-bisphosphatase II: yggF (JW2897), glpX (JW3896); fructose-1,6-bisphosphatase I: fbp (JW4191).
- alpha-D-Glucose 6-phosphate <=> beta-D-Fructose 6-phosphate (R02740, EC 5.3.1.9). Catalysed by glucose-6-phosphate isomerase: pgi.
- D-Gluconic acid => 6-Phospho-D-gluconate. ATP + D-Gluconic acid <=> ADP + 6-Phospho-D-gluconate (R01737, EC 2.7.1.12). Catalysed by gluconokinase: gntK (JW3400), idnK (JW4225).
- D-Gluconic acid <=> 2-Keto-D-gluconic acid. D-Gluconic acid + NADP+ <=> 2-Keto-D-gluconic acid + NADPH + H+ (R01739, EC 1.1.1.215). Catalysed by glyoxylate/hydroxypyruvate/2-ketogluconate reductase: tiaE (JW5656).
- D-Ribose <=> D-Ribose 5-phosphate. ATP + D-Ribose <=> ADP + D-Ribose 5-phosphate (R01051, EC 2.7.1.15). Catalysed by ribokinase: rbsK (JW3731).
- alpha-D-Ribose 1-phosphate <=> D-Ribose 5-phosphate (R01057, EC 5.4.2.2, 5.4.2.7). Catalysed by phosphoglucomutase: pgm (JW0675); phosphopentomutase: yhfW (JW3343), deoB (JW4346).
- 2-Deoxy-D-ribose 1-phosphate <=> 2-Deoxy-D-ribose 5-phosphate (R02749, EC 5.4.2.7). Catalysed by phosphopentomutase: yhfW, deoB.
- 2-Deoxy-D-ribose 5-phosphate <=> D-Glyceraldehyde 3-phosphate. 2-Deoxy-D-ribose 5-phosphate <=> D-Glyceraldehyde 3-phosphate + Acetaldehyde (R01066, EC 4.1.2.4). Catalysed by deoxyribose-phosphate aldolase: deoC (JW4344).
- Deoxyribose <=> 2-Deoxy-D-ribose 5-phosphate. 2-Deoxy-D-ribose 5-phosphate + ADP <=> Deoxyribose + ATP (R02750, EC 2.7.1.15). Catalysed by ribokinase: rbsK.
- D-Glucose => D-Glucono-1,5-lactone. D-Glucose + Ubiquinone <=> D-Glucono-1,5-lactone + Ubiquinol (R06620, EC 1.1.5.2). Catalysed by quinoprotein glucose dehydrogenase: gcd (JW0120).
- D-Ribose 1,5-bisphosphate => 5-Phospho-alpha-D-ribose 1-diphosphate. D-Ribose 1,5-bisphosphate + ATP <=> 5-Phospho-alpha-D-ribose 1-diphosphate + ADP (R06836, EC 2.7.4.23). Catalysed by ribose 1,5-bisphosphokinase: phnN (JW4055).

[Compounds on the reference map, across all species]
Pyruvate; D-Glucose; D-Fructose 6-phosphate; D-Ribose 5-phosphate; D-Glyceraldehyde 3-phosphate; 5-Phospho-alpha-D-ribose 1-diphosphate; D-Ribose; 3-Phospho-D-glycerate; D-Glucono-1,5-lactone; D-Ribulose 5-phosphate; 2-Dehydro-3-deoxy-D-gluconate; beta-D-Glucose; D-Xylulose 5-phosphate; D-Gluconic acid; D-Glycerate; D-Erythrose 4-phosphate; 6-Phospho-D-gluconate; D-Fructose 1,6-bisphosphate; D-Glyceraldehyde; alpha-D-Ribose 1-phosphate; 2-Phospho-D-glycerate; alpha-D-Glucose 6-phosphate; 2-Deoxy-D-ribose 1-phosphate; 2-Deoxy-D-ribose 5-phosphate; D-Ribose 1,5-bisphosphate; beta-D-Glucose 6-phosphate; D-Ribulose 1,5-bisphosphate; 6-Phospho-2-dehydro-D-gluconate; D-Glucono-1,5-lactone 6-phosphate; Deoxyribose; Sedoheptulose; 2-Amino-2-deoxy-D-gluconate; 2-Dehydro-3-deoxy-6-phospho-D-gluconate; Sedoheptulose 7-phosphate; D-arabino-Hex-3-ulose 6-phosphate; 2-Keto-D-gluconic acid; D-Glucosaminate-6-phosphate

[Modules complete in this genome]
- Glucuronate degradation, glucuronate => pyruvate + glyceraldehyde-3P (M00061)
- Pentose phosphate pathway (Pentose phosphate cycle) (M00004)
- PRPP biosynthesis, ribose-5P => PRPP (M00005)
- Pentose phosphate pathway, oxidative phase, glucose-6P => ribulose-5P (M00006)
- Pentose phosphate pathway, non-oxidative phase, fructose-6P => ribose-5P (M00007)
- Entner-Doudoroff pathway, glucose-6P => glyceraldehyde-3P + pyruvate (M00008)
- Galacturonate degradation, bacteria, galacturonate => pyruvate + glyceraldehyde-3P (M00631)

[Related pathways]
- Glycolysis / Gluconeogenesis; Pentose and glucuronate interconversions; Galactose metabolism; Purine metabolism; Pyrimidine metabolism; Histidine metabolism; Glyoxylate and dicarboxylate metabolism; Vitamin B6 metabolism
